One subsystem of Path2Models BMID000000140906, a genome-scale metabolic model of Corynebacterium diphtheriae (strain CDCE 8392): 2 reactions and 1 gene.
The model assigns no subsystems; reactions are grouped by the KEGG pathway of their KEGG reaction, so a group may be only a fragment of its pathway. Arrows are two-way because the pipeline did not curate directions.

- H2O + 2,3-didehydroadipoyl-CoA ⇌ 3-hydroxyadipyl-CoA in the intracellular. (3S)-3-hydroxyacyl-CoA hydro-lyase (EC 4.2.1.17), encoded by CDCE8392_0725. KEGG R06942.
- H(+) + NADH(2-) + 3-oxoadipyl-CoA(5-) ⇌ 3-hydroxyadipyl-CoA + NAD(+) in the intracellular. (S)-3-hydroxyacyl-CoA:NAD+ oxidoreductase (EC 1.1.1.157, 1.1.1.35), no gene assigned. KEGG R06941.

Subsystem: Caprolactam degradation